Organism: Rattus norvegicus
Category: Metabolite Pathway / Metabolic
Propagated by homology from SMP00152

Description
Phosphatidylethanolamines (PE) are a class of phospholipids that incorporate a phosphoric acid headgroup into a diacylglycerol backbone. They are the second most abundant phospholipid in eukaryotic cell membranes, and contrary to phosphatidylcholine, it is concentrated with phosphatidylserine in the cell membrane's inner leaflet. In the visualization, all enzymes that are dark green in colour are membrane-localized. The first pathway synthesizes phosphatidylethanolamine from ethanolamine via the Kennedy pathway. First, the cytosol-localized enzyme choline/ethanolamine kinase catalyzes the conversion of choline into phosphocholine. Second, choline-phosphate cytidylyltransferase, localized to the endoplasmic reticulum membrane, catalyzes the conversion of phosphocholine to CDP-choline. Last, choline/ethanolaminephosphotransferase catalyzes phosphatidylcholine biosynthesis from CDP-choline. It requires either magnesium or manganese ions as cofactors. Phosphatidylethanolamine is also synthesized from phosphatidylserine at the mitochondrial inner membrane by phosphatidylserine decarboxylase. Phosphatidylserine, itself, is synthesized using a base-exchange reaction with phosphatidylcholine. This reaction is catalyzed by phosphatidylserine synthase which is located in the endoplasmic reticulum membrane.

Proteins
Phosphatidylserine decarboxylase proenzyme, mitochondrial (Pisd, D3ZAW2); Phosphatidylserine synthase 1 (Ptdss1, Q5PQL5); Ethanolamine-phosphate cytidylyltransferase (Pcyt2, O88637); Choline kinase alpha (Chka, Q01134); Cholinephosphotransferase 1 (Chpt1, Q66H21)

Metabolites
Adenosine diphosphate; Adenosine triphosphate; CDP-Ethanolamine; Carbon dioxide; Choline; Cytidine monophosphate; Cytidine triphosphate; DG(18:1(11Z)/18:1(9Z)/0:0); Ethanolamine; Hydrogen Ion; L-Serine; O-Phosphoethanolamine; PC(18:1(11Z)/18:1(9Z)); PE(18:1(11Z)/18:1(9Z)); PS(18:1(11Z)/18:1(9Z)); Pyrophosphate

Steps
1. PC(18:1(11Z)/18:1(9Z)) + L-Serine => Choline + PS(18:1(11Z)/18:1(9Z)); catalysed by Phosphatidylserine synthase 1 (Ptdss1); EC 2.7.8.-
2. Transport: PS(18:1(11Z)/18:1(9Z)) [Endoplasmic Reticulum Membrane] => PS(18:1(11Z)/18:1(9Z)) [Mitochondrial Inner Membrane]
3. PS(18:1(11Z)/18:1(9Z)) => PE(18:1(11Z)/18:1(9Z)) + Carbon dioxide; catalysed by Phosphatidylserine decarboxylase proenzyme, mitochondrial (Pisd)
4. Transport: PE(18:1(11Z)/18:1(9Z)) [Endoplasmic Reticulum Membrane] => PE(18:1(11Z)/18:1(9Z)) [Mitochondrial Inner Membrane]
5. Ethanolamine + Adenosine triphosphate => Adenosine diphosphate + Hydrogen Ion + O-Phosphoethanolamine; catalysed by Choline/ethanolamine kinase (Chka); EC 2.7.1.82
6. Cytidine triphosphate + O-Phosphoethanolamine => CDP-Ethanolamine + Pyrophosphate; catalysed by Ethanolamine-phosphate cytidylyltransferase (Pcyt2); EC 2.7.7.14
7. CDP-Ethanolamine + DG(18:1(11Z)/18:1(9Z)/0:0) => Cytidine monophosphate + PE(18:1(11Z)/18:1(9Z)); catalysed by Cholinephosphotransferase 1 (Chpt1)

Linked pathways
Phosphatidylcholine Biosynthesis via PC(18:1(11Z)/18:1(9Z))

References
PMID 15057822, PMID 15632090, PMID 22673903, PMID 15489334, PMID 6862014, PMID 2618245

Pathway: Phosphatidylethanolamine Biosynthesis PE(18:1(11Z)/18:1(9Z)) (SMP0087640, PW088659)